Protein modification by hydroxylation in an organism or community that the file does not name
Subsystem of combined_model (LewisLabUCSD/celegans_reconciliation), a genome-scale metabolic model of an organism or community that the file does not name. It holds 10 reactions and 4 genes.

reaction | equation | compartment | EC | gene rule | PMID
RC03421: N4-(beta-N-Acetyl-D-glucosaminyl)-L-asparagine amidohydrolase | H2O + N4-(Acetyl-beta-D-glucosaminyl)asparagine <=> H+ + L-Aspartate + N-Acetyl-beta-D-glucosaminylamine | cytosol | - | R04B3.2 | -
RC08707: N-linked-glycopeptide-(N-acetyl-beta-D-glucosaminyl)-L-asparagine amidohydrolase | H2O + Peptide-N4-(N-acetyl-beta-glucosaminyl)asparagine <=> H+ + Peptide L-aspartate + N-Acetyl-beta-D-glucosaminylamine | cytosol | - | png-1 | -
RC04073: Peptide-L-aspartate,2-oxoglutarate:oxygen oxidoreductase (3-hydroxylating) | 2-Oxoglutarate + O2 + Peptide L-aspartate => CO2 + Succinate + Peptide 3-hydroxy-L-aspartate | cytosol | - | K09A9.6 | -
DMN0020: 3-hydroxy-L-aspartate demand | H2O + Peptide 3-hydroxy-L-aspartate => L-Aspartate + Random peptide (special aminoacid carrier) | cytosol | - | NA | -
RCC0178: artificial transformation of peptide to peptidyl-aspartate | L-Aspartate + Random peptide (special aminoacid carrier) => H2O + Peptide L-aspartate | cytosol | - | NA | -
RCC0179: artificial transformation of peptide to peptidyl-asparagine | L-Asparagine + Random peptide (special aminoacid carrier) => H2O + Peptide L-asparagine | cytosol | - | NA | -
RC00417: protein N-acetylglucosaminyltransferase | UDP-N-acetyl-D-glucosamine + Peptide L-asparagine <=> H+ + UDP + Peptide-N4-(N-acetyl-beta-glucosaminyl)asparagine | cytosol | - | unknown gene | -
RCC0180: Peptide-L-aspartate,2-oxoglutarate:oxygen oxidoreductase (3-hydroxylating) | 2-Oxoglutarate + O2 + Peptide L-asparagine => CO2 + Succinate + Peptide 3-hydroxy-L-asparagine | cytosol | - | K09A9.6 | -
DMN0072: 3-hydroxy-L-arginine demand | H2O + Peptide 3-hydroxy-L-asparagine => L-Asparagine + Random peptide (special aminoacid carrier) | cytosol | - | NA | -
RC01266: beta-aspartyl-N-acetylglucosaminidase | H2O + N4-(Acetyl-beta-D-glucosaminyl)asparagine <=> L-Asparagine + N-Acetyl-D-glucosamine | cytosol | - | unknown gene | -